1950508.0 (lanl/friendlyNets): biotin biosynthesis I
Organism: Bacteroidales bacterium UBA3742
5 reactions and 3 genes.
The model file names no subsystems; reactions are grouped by the subsystem or pathway that their identifiers have in BiGG, VMH, KEGG or MetaCyc, so a group may be only a fragment of its pathway.

reaction | equation | compartment | EC | gene rule | PMID
RXN-11481 | 3-hydroxypimeloyl-ACP-methyl-esters → Enoylpimeloyl-ACP-methyl-esters + H2O | cytosol | 4.2.1.59 | MDA3822730.1 or MDA3821339.1 | -
3-oxo-glutaryl-[acp] methyl ester synthase | Malonyl-acp-methyl-ester + Malonyl-acyl-carrierprotein- ⇌ 3-Ketoglutaryl-ACP-methyl-ester + CO2 + ACP | cytosol | - | MDA3823424.1 | -
RXN-11477 | 3-Hydroxyglutaryl-ACP-methyl-ester → Enoylglutaryl-ACP-methyl-esters + H2O | cytosol | 4.2.1.59 | MDA3822730.1 or MDA3821339.1 | -
RXN-11478 | NADPH + H+ + Enoylglutaryl-ACP-methyl-esters → Glutaryl-ACP-methyl-esters + NADP | cytosol | 1.3.1.10 | - | -
rxn46124_c0 | NAD + Glutaryl-ACP-methyl-esters → NADH + H+ + Enoylglutaryl-ACP-methyl-esters | cytosol | - | - | -